One subsystem of 1953131.0 (lanl/friendlyNets), a genome-scale metabolic model of Armatimonadetes bacterium UBA1398: 3 reactions and 3 genes.
The model file names no subsystems; reactions are grouped by the subsystem or pathway that their identifiers have in BiGG, VMH, KEGG or MetaCyc, so a group may be only a fragment of its pathway.

1. rxn45425_c0, EC 4.1.99.22
   A(H2) + S-Adenosyl-L-methionine + GTP ⇌ 5'-Deoxyadenosine + an oxidized electron carrier + (8S)-3',8-cyclo-7,8-dihydroguanosine 5'-triphosphate + L-Methionine + H+  (cytosol)
   Genes: MCX8052628.1

2. rxn45996_c0, EC 4.6.1.17
   H2O + (8S)-3',8-cyclo-7,8-dihydroguanosine 5'-triphosphate ⇌ 8-amino-2,12,12-trihydroxy-4,4a,5a,6,9,10,11,11a,12,12a-decahydro-[1,3,2]dioxaphosphinino[4',5':5,6]pyrano[3,2-g]pteridine 2-oxide + PPi  (cytosol)
   Genes: MCX8052629.1

3. adenylyl-molybdopterin:molybdate molybdate transferase (AMP-forming), EC 2.10.1.1
   Molybdate + 5'-O-{[({[(5aR,8R,9aR)-2-amino-4-oxo-6-sulfanyl-7-sulfido-3,5,5a,8,9a,10-hexahydro-4H-pyrano[3,2-g]pteridin-8-yl]methoxy}phosphinato)oxy]phosphinato}adenosine + H+ → Mo-molybdopterin + H2O + AMP  (cytosol)
   Genes: MCX8052627.1

Subsystem: molybdenum cofactor biosynthesis